Transport in Metamycoplasma hominis ATCC 27545
Subsystem of 1267000.5 (emmamglass/Bacterial_Pathogens_GENRE_Database), a genome-scale metabolic model of Metamycoplasma hominis ATCC 27545. It holds 40 reactions.
The model file names no subsystems; reactions are grouped by the subsystem or pathway that their identifiers have in BiGG, VMH, KEGG or MetaCyc, so a group may be only a fragment of its pathway.

1. glycerophoglycerol transport via diffusion (extracellular to periplasm) (rxn08562_c)
   Glycerophosphoglycerol [extracellular] ⇌ Glycerophosphoglycerol [cytosol]

2. Mitochondrial thiamine pyrophosphate carrier 1 (rxn13096_c)
   TPP [extracellular] ⇌ TPP [cytosol]

3. magnesium (Mg+2) transport in/out via proton antiport (periplasm) (rxn08921_c)
   2 H+ [extracellular] + Mg [extracellular] ⇌ Mg [cytosol] + 2 H+ [cytosol]

4. fatty acid peroxisomal transport (rxn09841_c)
   hexacosanoate [extracellular] ⇌ hexacosanoate [cytosol]

5. Light_rxn_2 (rxn31585_c)
   3 Phosphate [extracellular] + 3 ADP [cytosol] + 14 H+ [extracellular] ⇌ 3 H2O [cytosol] + 3 ATP [cytosol] + 11 H+ [cytosol]

6. Transport of dethiobiotin, mitochondrial (rxn13121_c)
   Dethiobiotin [extracellular] ⇌ Dethiobiotin [cytosol]

7. ATP-dependent permease AUS1 (rxn33673_c)
   Episterol [extracellular] ⇌ Episterol [cytosol]

8. electrogenic potassium:proton antiport (rxn41398_c)
   K+ [extracellular] + 2 H+ [extracellular] ⇌ 2 H+ [cytosol] + K+ [cytosol]

9. calcium transport in/out via proton antiporter (rxn05514_c), EC 2.A.19.-.-
   Ca2+ [extracellular] + H+ [extracellular] ⇌ Ca2+ [cytosol] + H+ [cytosol]

10. 5,10-Methylenetetrahydrofolate uptake carrier (rxn34512_c)
   5-10-Methylenetetrahydrofolate [extracellular] + H+ [extracellular] ⇌ H+ [cytosol] + 5-10-Methylenetetrahydrofolate [cytosol]

11. manganese transport in via proton symport (rxn05618_c), EC 2.A.55.-.-
   Mn2+ [extracellular] + H+ [extracellular] ⇌ Mn2+ [cytosol] + H+ [cytosol]

12. Intracellular_FADH2_transport (rxn32642_c)
   FADH2 [extracellular] ⇌ FADH2 [cytosol]

13. Nadh Transport, Glyoxysome (rxn34247_c)
   H+ [extracellular] ⇌ NADH [cytosol] + H+ [cytosol]

14. Phosphoenolpyruvate Transport Via Phosphate Antiport (rxn30513_c)
   Phosphate [extracellular] ⇌ Phosphoenolpyruvate [cytosol] + Phosphate [cytosol]

15. D-Glucose Transport Via Pep:Pyr Pts (rxn05226_c)
   D-Glucose [extracellular] + Phosphoenolpyruvate [cytosol] → Pyruvate [cytosol] + D-glucose-6-phosphate [cytosol]

16. cobalt (Co+2) transport out via proton antiport (periplasm) (rxn08240_c)
   H+ [extracellular] + Co2+ [extracellular] ⇌ H+ [cytosol] + Co2+ [cytosol]

17. sodium proton antiporter (H:NA is 1.5) (rxn10179_c)
   3 H+ [extracellular] + 2 Na+ [extracellular] ⇌ 3 H+ [cytosol] + 2 Na+ [cytosol]

18. 3-Methyl-2-oxopentanoate transport, diffusion, mitochondrial (rxn09798_c)
   3MOP [extracellular] ⇌ 3MOP [cytosol]

19. Chloride/Proton Antiport (rxn08233_c)
   2 Cl- [extracellular] + H+ [extracellular] ⇌ H+ [cytosol] + 2 Cl- [cytosol]

20. Cotransport of L-histidine and H+ (rxn44825_c)
   2 H+ [extracellular] + 2 L-Histidine [extracellular] ⇌ 2 H+ [cytosol] + 2 L-Histidine [cytosol]

21. Dipeptide transport (met-ala) (rxn30281_c)
   L-met-L-ala [extracellular] ⇌ L-met-L-ala [cytosol]

22. Cotransport of L-phenylalanine and H+ (rxn40745_c)
   2 L-Phenylalanine [extracellular] + 2 H+ [extracellular] ⇌ 2 L-Phenylalanine [cytosol] + 2 H+ [cytosol]

23. Squalene-2,3-epoxide endoplamic reticular transport (rxn09640_c)
   Squalene 2,3-oxide [extracellular] ⇌ Squalene 2,3-oxide [cytosol]

24. L-Lysine Transport Out Via Proton Antiport Reversible (rxn05305_c)
   L-Lysine [extracellular] + H+ [extracellular] ⇌ L-Lysine [cytosol] + H+ [cytosol]

25. ADP:ATP exchange (rxn45866_c)
   Phosphate [extracellular] ⇌ ATP [cytosol] + ADP [cytosol] + Phosphate [cytosol]

26. Cotransport of L-alanine and H+ (rxn47859_c)
   2 L-Alanine [extracellular] + 2 H+ [extracellular] ⇌ 2 L-Alanine [cytosol] + 2 H+ [cytosol]

27. Trans-Rxnbwi-115637.Ce.Maizeexp.Val_Val (rxn05669_c)
   H+ [extracellular] + L-Valine [extracellular] ⇌ H+ [cytosol] + L-Valine [cytosol]

28. Trans-Rxnbwi-115637.Ce.Maizeexp.Ile_Ile (rxn05244_c)
   H+ [extracellular] + L-Isoleucine [extracellular] ⇌ H+ [cytosol] + L-Isoleucine [cytosol]

29. Trans-Rxnbwi-115637.Ce.Maizeexp.Asn_Asn (rxn05508_c)
   H+ [extracellular] + L-Asparagine [extracellular] ⇌ H+ [cytosol] + L-Asparagine [cytosol]

30. sodium independent glutamine/arginine exchange (rxn27379_c)
   L-Arginine [extracellular] + L-Glutamine [extracellular] ⇌ L-Arginine [cytosol] + L-Glutamine [cytosol]

31. L-tyrosine transport via diffusion (extracellular to periplasm) (rxn09339_c)
   L-Tyrosine [extracellular] ⇌ L-Tyrosine [cytosol]

32. Cotransport of L-methionine and H+ (rxn47471_c)
   2 L-Methionine [extracellular] + 2 H+ [extracellular] ⇌ 2 L-Methionine [cytosol] + 2 H+ [cytosol]

33. Cotransport of L-cysteine and H+ (rxn47074_c)
   2 H+ [extracellular] + 2 L-Cysteine [extracellular] ⇌ 2 H+ [cytosol] + 2 L-Cysteine [cytosol]

34. Cotransport of L-glycine and H+ (rxn42058_c)
   2 Glycine [extracellular] + 2 H+ [extracellular] ⇌ 2 Glycine [cytosol] + 2 H+ [cytosol]

35. Cotransport of L-serine and H+ (rxn42988_c)
   2 L-Serine [extracellular] + 2 H+ [extracellular] ⇌ 2 L-Serine [cytosol] + 2 H+ [cytosol]

36. Trans-Rxnbwi-115637.Ce.Maizeexp.Thr_Thr (rxn05300_c)
   H+ [extracellular] + L-Threonine [extracellular] ⇌ H+ [cytosol] + L-Threonine [cytosol]

37. aspartate-glutamate peroxisomal shuttle (rxn09865_c)
   L-Glutamate [extracellular] + L-Aspartate [extracellular] ⇌ L-Glutamate [cytosol] + L-Aspartate [cytosol]

38. - (rxn32502_c)
   L-Glutamate [extracellular] + L-Proline [extracellular] ⇌ L-Glutamate [cytosol] + L-Proline [cytosol]

39. Cotransport of L-leucine and H+ (rxn46214_c)
   2 H+ [extracellular] + 2 L-Leucine [extracellular] ⇌ 2 H+ [cytosol] + 2 L-Leucine [cytosol]

40. Trans-Rxnbwi-115637.Ce.Maizeexp.Trp_Trp (rxn05663_c), EC 2.A.3.1.-
   L-Tryptophan [extracellular] + H+ [extracellular] ⇌ L-Tryptophan [cytosol] + H+ [cytosol]